TequiWA (maureencarey/paradigm): Alternate Carbon Metabolism
Organism: an organism or community that the file does not name
25 reactions and 18 genes.
The model file names no subsystems; reactions are grouped by the subsystem or pathway that their identifiers have in BiGG, VMH, KEGG or MetaCyc, so a group may be only a fragment of its pathway.

1. Acetate-CoA ligase (ADP-forming), EC 6.2.1.13
   ATP + CoA + Propionate (n-C3:0) -> ADP + Phosphate + Propanoyl-CoA  (cytosol)
   Genes: BEWA_004870-t26_1-p1
   MetaNetX MNXR95221

2. 2-methylcitrate synthase, EC 2.3.3.5
   H2O + Oxaloacetate + Propanoyl-CoA -> 2-Methylcitrate + CoA + H+  (cytosol)
   Genes: BEWA_024910-t26_1-p1
   Rhea 23780, 23783; KEGG R00931; MetaNetX MNXR101417

3. Phenylpropanoate Dioxygenase, EC 1.14.12.19
   H+ + NADH + O2 + Phenylpropanoate -> Cis-3-(3-carboxyethyl)-3,5-cyclohexadiene-1,2-diol + NAD+  (cytosol)
   Genes: BEWA_053120-t26_1-p1
   Rhea 20360, 20358; MetaNetX MNXR103134

4. L-fucose isomerase, EC 5.3.1.3
   D Arabinose -> D-Ribulose  (cytosol)
   Genes: BEWA_032500-t26_1-p1
   Rhea 13850, 13852; KEGG R01577; MetaNetX MNXR95909

5. 2-methylisocitrate dehydratase, EC 4.2.1.99
   Cis-2-Methylaconitate + H2O -> Methylisocitrate  (cytosol)
   Genes: BEWA_042630-t26_1-p1
   Rhea 17944, 17941; KEGG R04425; MetaNetX MNXR101580

6. Phosphofructokinase, EC 2.7.1.56, 2.7.1.11, 2.7.1.144
   ATP + D-Tagatose 6-phosphate -> ADP + H+ + D-Tagatose 1,6-biphosphate  (cytosol)
   Genes: BEWA_023820-t26_1-p1
   Rhea 12423, 12422; KEGG R03236; MetaNetX MNXR102509

7. Cinnamate dioxygenase, EC 1.14.12.19
   Trans-Cinnamate + H+ + NADH + O2 -> Cis-3-(3-carboxyethenyl)-3,5-cyclohexadiene-1,2-diol + NAD+  (cytosol)
   Genes: BEWA_053120-t26_1-p1
   Rhea 25060, 25059; KEGG R06783; MetaNetX MNXR96722

8. 2,5-diketo-D-gluconate reductase
   2,5-diketo-D-gluconate + H+ + NADPH -> 2-Dehydro-L-gulonate + NADP+  (cytosol)
   Genes: BEWA_028550-t26_1-p1
   MetaNetX MNXR97489

9. Alcohol dehydrogenase (glycerol), EC 1.1.1.72, 1.1.1.21
   D-Glyceraldehyde + H+ + NADH -> Glycerol + NAD+  (cytosol)
   Genes: BEWA_028550-t26_1-p1
   Rhea 30029, 30030; KEGG R01036; MetaNetX MNXR95709

10. Glycerol kinase, EC 2.7.1.30
   ATP + Glycerol -> ADP + Glycerol 3-phosphate + H+  (cytosol)
   Genes: BEWA_025560-t26_1-p1
   Rhea 21646, 21647; KEGG R00847; MetaNetX MNXR100348

11. Glycerol-3-phosphatase, EC 3.1.3.21
   Glycerol 3-phosphate + H2O -> Glycerol + Phosphate  (cytosol)
   Genes: BEWA_000680-t26_1-p1 or BEWA_002950-t26_1-p1
   KEGG R00841; MetaNetX MNXR99894

12. Glycerol-3-phosphate dehydrogenase (NADP), EC 1.1.1.94
   Glycerol 3-phosphate + NADP+ -> Dihydroxyacetone phosphate + H+ + NADPH  (cytosol)
   Genes: BEWA_031480-t26_1-p1
   Rhea 11098, 11096; KEGG R00844; MetaNetX MNXR99877

13. D(-)-tartrate dehydratase, EC 4.2.1.81
   D-tartrate -> H2O + Oxaloacetate  (cytosol)
   Genes: BEWA_036470-t26_1-p1
   Rhea 18291, 18289; KEGG R00340; MetaNetX MNXR97802

14. Phosphoglucomutase, EC 5.4.2.8, 5.4.2.2, 5.4.2.5
   D-Glucose 1-phosphate -> D-Glucose 6-phosphate  (cytosol)
   Genes: BEWA_034830-t26_1-p1
   KEGG R08639; MetaNetX MNXR102548

15. Alpha,alpha-trehalose-phosphate synthase (UDP-forming), EC 2.4.1.15
   D-Glucose 6-phosphate + UDPglucose -> H+ + Alpha,alpha'-Trehalose 6-phosphate + UDP  (cytosol)
   Genes: (BEWA_045260-t26_1-p1 and BEWA_045260-t26_1-p1 and BEWA_045260-t26_1-p1) or BEWA_045260-t26_1-p1
   Rhea 18890, 18892; KEGG R00836, R06043; MetaNetX MNXR104927

16. Trehalose-phosphatase, EC 3.1.3.12
   H2O + Alpha,alpha'-Trehalose 6-phosphate -> Phosphate + Trehalose  (cytosol)
   Genes: (BEWA_045260-t26_1-p1 and BEWA_045260-t26_1-p1 and BEWA_045260-t26_1-p1) or BEWA_045260-t26_1-p1
   Rhea 23421, 23422; KEGG R02778, R06228; MetaNetX MNXR104926

17. Phosphomannomutase, EC 5.4.2.8
   D-Mannose 1-phosphate -> D-Mannose 6-phosphate  (cytosol)
   Genes: BEWA_024620-t26_1-p1 or BEWA_038860-t26_1-p1
   Rhea 11143, 11141; KEGG R01818; MetaNetX MNXR101729

18. Mannose-6-phosphate isomerase, EC 5.3.1.8
   D-Mannose 6-phosphate -> D-Fructose 6-phosphate  (cytosol)
   Genes: BEWA_011360-t26_1-p1 or BEWA_024620-t26_1-p1
   KEGG R01819; MetaNetX MNXR101382

19. D-fructose 6-phosphate phosphatase
   D-Fructose 6-phosphate + H2O -> D-Fructose + Phosphate  (cytosol)
   Genes: BEWA_000680-t26_1-p1 or BEWA_002950-t26_1-p1
   MetaNetX MNXR99077

20. Hexokinase (D-fructose:ATP), EC 2.7.1.4, 2.7.1.1
   ATP + D-Fructose -> ADP + D-Fructose 6-phosphate + H+  (cytosol)
   Genes: BEWA_034110-t26_1-p1
   KEGG R00867; MetaNetX MNXR100614

21. Mannose 6-phosphate phosphatase
   H2O + D-Mannose 6-phosphate -> D-Mannose + Phosphate  (cytosol)
   Genes: BEWA_000680-t26_1-p1 or BEWA_002950-t26_1-p1
   Rhea 28557, 28556; MetaNetX MNXR101671

22. Hexokinase (D-mannose:ATP), EC 2.7.1.7, 2.7.1.1
   ATP + D-Mannose -> ADP + H+ + D-Mannose 6-phosphate  (cytosol)
   Genes: BEWA_034110-t26_1-p1
   Rhea 11028, 11029; KEGG R01326; MetaNetX MNXR95795

23. Acetaldehyde:ferredoxin oxidoreductase
   Acetaldehyde + Ferredoxin (oxidized form 4:2) + H2O -> Acetate + Ferredoxin (reduced form 4:2) + 3 H+  (cytosol)
   MetaNetX MNXR95209

24. Ribose 5-phosphate phosphatase
   H2O + Alpha-D-Ribose 5-phosphate -> Phosphate + D-Ribose  (cytosol)
   Genes: BEWA_000680-t26_1-p1 or BEWA_002950-t26_1-p1
   MetaNetX MNXR103410

25. Ribokinase, EC 2.7.1.15
   ATP + D-Ribose -> ADP + H+ + Alpha-D-Ribose 5-phosphate  (cytosol)
   MetaNetX MNXR103431

Genes: BEWA_004870-t26_1-p1, BEWA_000680-t26_1-p1, BEWA_002950-t26_1-p1, BEWA_053120-t26_1-p1, BEWA_032500-t26_1-p1, BEWA_031480-t26_1-p1, BEWA_034110-t26_1-p1, BEWA_011360-t26_1-p1, BEWA_024620-t26_1-p1, BEWA_024910-t26_1-p1, BEWA_042630-t26_1-p1, BEWA_023820-t26_1-p1, BEWA_045260-t26_1-p1, BEWA_028550-t26_1-p1, BEWA_025560-t26_1-p1, BEWA_036470-t26_1-p1, BEWA_034830-t26_1-p1, BEWA_038860-t26_1-p1